One subsystem of modelGb1_bin20 (Angione-Lab/XTREAM-WP2-metabolic-modelling), a genome-scale metabolic model of an organism or community that the file does not name: 10 reactions and 5 genes.
The model file names no subsystems; reactions are grouped by the subsystem or pathway that their identifiers have in BiGG, VMH, KEGG or MetaCyc, so a group may be only a fragment of its pathway.

reaction | equation | compartment | EC | gene rule | PMID
Acetylornithine deacetylase | N2-Acetyl-L-ornithine + H2O -> Acetate + L Ornithine | cytosol | 3.5.1.14, 3.5.1.16 | - | -
Ornithine transacetylase | N2-Acetyl-L-ornithine + L-Glutamate <-> N-Acetyl-L-glutamate + L Ornithine | cytosol | 2.3.1.35 | NODE_108167_length_1522_cov_17_340150 | -
Gamma glutamyltransferase | Reduced glutathione + H2O <-> Cys Gly + L-Glutamate | extracellular space | 3.4.19.13 | NODE_105466_length_1547_cov_25_412198 | -
3 hydroxyisobutyryl CoA hydrolase | H2O + S 3 Hydroxyisobutyryl CoA C25H38N7O18P3S -> 3-Hydroxy-2-methylpropanoate + Coenzyme A + 2 H+ | cytosol | 3.1.2.4 | - | -
3 hydroxyisobutyrate dehydrogenase | 3-Hydroxy-2-methylpropanoate + Nicotinamide adenine dinucleotide -> 2-Methyl-3-oxopropanoate + H+ + Nicotinamide adenine dinucleotide - reduced | cytosol | - | NODE_76889_length_1889_cov_16_358779 | -
Imidazoleglycerol phosphate dehydratase | D-erythro-1-(Imidazol-4-yl)glycerol 3-phosphate -> H2O + 3-(Imidazol-4-yl)-2-oxopropyl phosphate | cytosol | 4.2.1.19 | - | -
L amino acid ligase  L glycine L glycine | ATP + 2 Glycine -> ADP + Glycylglycine + H+ + Phosphate | cytosol | - | - | -
2 keto 4 methylthiobutyrate transamination | 2-keto-4-methylthiobutyrate + L-Aspartate -> L-Methionine + Oxaloacetate | cytosol | - | NODE_58109_length_2241_cov_30_056725 | -
L methionine S oxide reductase  H2O2 | Hydrogen peroxide + L-Methionine -> H2O + L Methionine S oxide | cytosol | - | NODE_43242_length_2679_cov_26_088796 | -
L methionine S oxide reductase  trdrd | L Methionine S oxide + Reduced thioredoxin -> H2O + L-Methionine + Oxidized thioredoxin | cytosol | 1.8.4.13, 1.8.4.14 | NODE_43242_length_2679_cov_26_088796 | -

Subsystem: Amino acids and related molecules